One subsystem of 242619.8 (emmamglass/PATHGENN), a genome-scale metabolic model of Porphyromonas gingivalis W83: 9 reactions and 7 genes.
The model file names no subsystems; reactions are grouped by the subsystem or pathway that their identifiers have in BiGG, VMH, KEGG or MetaCyc, so a group may be only a fragment of its pathway.
Identifiers like rhj:HZY79_12550 are KEGG genes, often of other species, which seem to stand in for this genome's matching genes.

1. NAD-dependent threonine 4-phosphate dehydrogenase, EC 1.1.1.262
   4-(Phosphonooxy)-threonine + NAD <-> 2-Amino-3-oxo-4-phosphonooxybutyrate + NADH + H+  (cytosol)
   Genes: rhj:HZY79_12550 or pgi:PG_2067

2. rxn05116
   H+ + 2-Amino-3-oxo-4-phosphonooxybutyrate -> 3-Amino-2-oxopropyl phosphate + CO2  (cytosol)
   Genes: rhj:HZY79_12550 or pgi:PG_2067

3. pyridoxine 5'-phosphate synthase, EC 2.6.99.2
   3-Amino-2-oxopropyl phosphate + 1-deoxy-D-xylulose5-phosphate -> 2 H2O + Phosphate + H+ + Pyridoxine phosphate  (cytosol)
   Genes: tav:G4V39_10210 or pgi:PG_0630

4. 1.4.3.5 (Plastidal)
   Pyridoxine phosphate + O2 -> Pyridoxal phosphate + H2O2  (cytosol)
   Genes: pgi:PG_1714

5. 4-phospho-D-erythronate:NAD+ 2-oxidoreductase, EC 1.1.1.290
   4-Phosphoerythronate + NAD <-> 2-Oxo-3-hydroxy-4-phosphobutanoate + NADH + H+  (cytosol)
   Genes: pgi:PG_1220

6. O-Phospho-4-hydroxy-L-threonine:2-oxoglutarate aminotransferase, EC 2.6.1.52
   4-(Phosphonooxy)-threonine + 2-Oxoglutarate <-> L-Glutamate + 2-Oxo-3-hydroxy-4-phosphobutanoate  (cytosol)
   Genes: pgi:PG_1278

7. 1.4.3.5 (Plastidal)
   Pyridoxamine phosphate + H2O + O2 -> NH3 + Pyridoxal phosphate + H2O2  (cytosol)
   Genes: pgi:PG_1714

8. Pyridoxine:oxygen oxidoreductase (deaminating), EC 1.1.3.12, 1.4.3.5
   Pyridoxol + O2 -> Pyridoxal + H2O2  (cytosol)
   Genes: pgi:PG_1714

9. Pyridoxamine:oxygen oxidoreductase (deaminating), EC 1.4.3.5
   PM + H2O + O2 -> NH3 + H2O2 + Pyridoxal  (cytosol)
   Genes: pgi:PG_1714

Genes: rhj:HZY79_12550, pgi:PG_2067, pgi:PG_1220, pgi:PG_1278, pgi:PG_1714, tav:G4V39_10210, pgi:PG_0630

Subsystem: Vitamin B6 metabolism